A KEGG organism pathway
Organism: Xanthomonas rydalmerensis (Prokaryotes > Bacteria > other Gammaproteobacteria > Xanthomonas)
Projected from a reference pathway through KEGG orthologs, so not all of it need apply to this organism.
Only part of this genome's gene assignments is listed here.

Reaction sequence 1
1. beta-D-Glucose 6-phosphate <=> D-Glucono-1,5-lactone 6-phosphate. beta-D-Glucose 6-phosphate + NADP+ <=> D-Glucono-1,5-lactone 6-phosphate + NADPH + H+ (R02736, EC 1.1.1.363, 1.1.1.49). Catalysed by glucose-6-phosphate 1-dehydrogenase: zwf (QN244_12585), zwf (QN244_20630). Alternatively: beta-D-Glucose 6-phosphate + NAD+ <=> D-Glucono-1,5-lactone 6-phosphate + NADH + H+ (R10907, EC 1.1.1.363). Catalysed by glucose-6-phosphate 1-dehydrogenase: zwf.
2. D-Glucono-1,5-lactone 6-phosphate <=> 6-Phospho-D-gluconate. D-Glucono-1,5-lactone 6-phosphate + H2O <=> 6-Phospho-D-gluconate (R02035, EC 3.1.1.31). Catalysed by 6-phosphogluconolactonase: pgl (QN244_12595).
3. 6-Phospho-D-gluconate <=> D-Ribulose 5-phosphate. 6-Phospho-D-gluconate + NADP+ <=> D-Ribulose 5-phosphate + CO2 + NADPH + H+ (R01528, EC 1.1.1.44). Catalysed by 6-phosphogluconate dehydrogenase: gnd (QN244_04090). Alternatively: 6-Phospho-D-gluconate + NAD+ <=> D-Ribulose 5-phosphate + CO2 + NADH + H+ (R10221, EC 1.1.1.343). Catalysed by 6-phosphogluconate dehydrogenase: gnd.
4. D-Ribulose 5-phosphate <=> D-Xylulose 5-phosphate (R01529, EC 5.1.3.1). Catalysed by ribulose-phosphate 3-epimerase: rpe (QN244_19895).
5. From the product of step 3: D-Ribulose 5-phosphate <=> D-Ribose 5-phosphate. D-Ribose 5-phosphate <=> D-Ribulose 5-phosphate (R01056, EC 5.3.1.6). Catalysed by ribose 5-phosphate isomerase A: rpiA (QN244_04865).
6. D-Ribose 5-phosphate + D-Xylulose 5-phosphate <=> Sedoheptulose 7-phosphate + D-Glyceraldehyde 3-phosphate. Sedoheptulose 7-phosphate + D-Glyceraldehyde 3-phosphate <=> D-Ribose 5-phosphate + D-Xylulose 5-phosphate (R01641, EC 2.2.1.1). Catalysed by transketolase: tkt (QN244_05065).
7. Sedoheptulose 7-phosphate + D-Glyceraldehyde 3-phosphate <=> D-Erythrose 4-phosphate + D-Fructose 6-phosphate (R08575, EC 2.2.1.2). Catalysed by transaldolase: tal (QN244_17135).
8. D-Erythrose 4-phosphate + D-Xylulose 5-phosphate <=> D-Fructose 6-phosphate + D-Glyceraldehyde 3-phosphate. D-Fructose 6-phosphate + D-Glyceraldehyde 3-phosphate <=> D-Erythrose 4-phosphate + D-Xylulose 5-phosphate (R01067, EC 2.2.1.1). Catalysed by transketolase: tkt.
9. D-Fructose 6-phosphate <=> alpha-D-Glucose 6-phosphate. alpha-D-Glucose 6-phosphate <=> D-Fructose 6-phosphate (R13199, EC 5.3.1.9). Catalysed by glucose-6-phosphate isomerase: pgi (QN244_11485).
10. alpha-D-Glucose 6-phosphate <=> beta-D-Glucose 6-phosphate (R02739, EC 5.1.3.15, 5.3.1.9). Catalysed by glucose-6-phosphate 1-epimerase: QN244_00650; glucose-6-phosphate isomerase: pgi.

Reaction sequence 2 (genes listed for only part of it)
1. Benzoate <=> (1R,6S)-1,6-Dihydroxycyclohexa-2,4-diene-1-carboxylate. Benzoate + NADH + H+ + Oxygen <=> (1R,6S)-1,6-Dihydroxycyclohexa-2,4-diene-1-carboxylate + NAD+ (R05621, EC 1.14.12.10). Catalysed by benzoate/toluate 1,2-dioxygenase subunit beta: benB (QN244_18690); benzoate/toluate 1,2-dioxygenase reductase component: benC (QN244_18685).
2. (1R,6S)-1,6-Dihydroxycyclohexa-2,4-diene-1-carboxylate <=> Catechol. Reaction R00813.
3. New starting compound: Toluate <=> cis-1,2-Dihydroxy-4-methylcyclohexa-3,5-diene-1-carboxylate. Toluate + Oxygen + NADH + H+ <=> cis-1,2-Dihydroxy-4-methylcyclohexa-3,5-diene-1-carboxylate + NAD+ (R05290, EC 1.14.12.-). Catalysed by benzoate/toluate 1,2-dioxygenase subunit beta: benB; benzoate/toluate 1,2-dioxygenase reductase component: benC.
4. cis-1,2-Dihydroxy-4-methylcyclohexa-3,5-diene-1-carboxylate <=> 4-Methylcatechol. Reaction R05292.
5. New starting compound: o-Toluate <=> 1,2-Dihydroxy-6-methylcyclohexa-3,5-dienecarboxylate. o-Toluate + Oxygen + NADH + H+ <=> 1,2-Dihydroxy-6-methylcyclohexa-3,5-dienecarboxylate + NAD+ (R05428, EC 1.14.12.-). Catalysed by benzoate/toluate 1,2-dioxygenase subunit beta: benB; benzoate/toluate 1,2-dioxygenase reductase component: benC.
6. 1,2-Dihydroxy-6-methylcyclohexa-3,5-dienecarboxylate <=> 2,3-Dihydroxytoluene. Reaction R05314.
7. New starting compound: m-Methylbenzoate <=> 1,6-Dihydroxy-5-methylcyclohexa-2,4-dienecarboxylate. m-Methylbenzoate + NADH + Oxygen + H+ <=> 1,6-Dihydroxy-5-methylcyclohexa-2,4-dienecarboxylate + NAD+ (R05665, EC 1.14.12.-). Catalysed by benzoate/toluate 1,2-dioxygenase subunit beta: benB; benzoate/toluate 1,2-dioxygenase reductase component: benC.
8. 1,6-Dihydroxy-5-methylcyclohexa-2,4-dienecarboxylate <=> 2,3-Dihydroxytoluene. Reaction R05309.

Reaction sequence 3 (genes listed for only part of it)
1. Sulfate <=> Adenylyl sulfate. ATP + Sulfate <=> Diphosphate + Adenylyl sulfate (R00529, EC 2.7.7.4). Catalysed by bifunctional enzyme CysN/CysC: cysN (QN244_05340); sulfate adenylyltransferase subunit 2: cysD (QN244_05335).
2. Adenylyl sulfate <=> 3'-Phosphoadenylyl sulfate. ATP + Adenylyl sulfate <=> ADP + 3'-Phosphoadenylyl sulfate (R00509, EC 2.7.1.25). Catalysed by bifunctional enzyme CysN/CysC: cysN.
3. 3'-Phosphoadenylyl sulfate <=> Sulfite. Reaction R02021.
4. Sulfite <=> Hydrogen sulfide. Hydrogen sulfide + 3 NADP+ + 3 H2O <=> Sulfite + 3 NADPH + 3 H+ (R00858, EC 1.8.1.2). Catalysed by sulfite reductase (NADPH) hemoprotein beta-component: cysI (QN244_05325).

Reaction sequence 4 (genes listed for only part of it)
1. Catechol <=> cis,cis-Muconate. Catechol + Oxygen <=> cis,cis-Muconate (R00817, EC 1.13.11.1). Catalysed by catechol 1,2-dioxygenase: catA (QN244_18700).
2. cis,cis-Muconate <=> (S)-5-Oxo-2,5-dihydrofuran-2-acetate. Reaction R06989.
3. (S)-5-Oxo-2,5-dihydrofuran-2-acetate <=> 2-Oxo-2,3-dihydrofuran-5-acetate (R06990, EC 5.3.3.4). Catalysed by muconolactone D-isomerase: catC (QN244_18705).
4. 2-Oxo-2,3-dihydrofuran-5-acetate <=> 3-Oxoadipate. 2-Oxo-2,3-dihydrofuran-5-acetate + H2O <=> 3-Oxoadipate (R02991, EC 3.1.1.24). Catalysed by 3-oxoadipate enol-lactonase: pcaD (QN244_01490).

Reaction sequence 5 (genes listed for only part of it)
1. CO2 + D-Ribulose 1,5-bisphosphate <=> 3-Phospho-D-glycerate. Reaction R00024.
2. 3-Phospho-D-glycerate <=> 3-Phospho-D-glyceroyl phosphate. Reaction R01512.
3. 3-Phospho-D-glyceroyl phosphate <=> D-Glyceraldehyde 3-phosphate. D-Glyceraldehyde 3-phosphate + Orthophosphate + NAD+ <=> 3-Phospho-D-glyceroyl phosphate + NADH + H+ (R01061, EC 1.2.1.12). Catalysed by glyceraldehyde 3-phosphate dehydrogenase (phosphorylating): gap (QN244_05195).
4. D-Glyceraldehyde 3-phosphate <=> Glycerone phosphate (R01015, EC 5.3.1.1). Catalysed by triosephosphate isomerase (TIM): tpiA (QN244_14060).
5. D-Glyceraldehyde 3-phosphate + Glycerone phosphate <=> D-Fructose 1,6-bisphosphate. Reaction R01068.
6. D-Fructose 1,6-bisphosphate <=> D-Fructose 6-phosphate. Reaction R00762.
7. D-Fructose 6-phosphate + D-Glyceraldehyde 3-phosphate <=> D-Erythrose 4-phosphate + D-Xylulose 5-phosphate. Reaction R01067 (tkt), as in step 8 of reaction sequence 1.
8. D-Erythrose 4-phosphate + Glycerone phosphate <=> Sedoheptulose 1,7-bisphosphate. Reaction R01829.
9. From the product of step 7: D-Erythrose 4-phosphate + D-Fructose 6-phosphate <=> Sedoheptulose 7-phosphate + D-Glyceraldehyde 3-phosphate. Reaction R08575 (tal), as in step 7 of reaction sequence 1.
10. From the product of step 8: Sedoheptulose 1,7-bisphosphate <=> Sedoheptulose 7-phosphate. Reaction R01845.
11. Sedoheptulose 7-phosphate + D-Glyceraldehyde 3-phosphate <=> D-Ribose 5-phosphate + D-Xylulose 5-phosphate. Reaction R01641 (tkt), as in step 6 of reaction sequence 1.
12. D-Ribose 5-phosphate <=> D-Ribulose 5-phosphate. Reaction R01056 (rpiA), as in step 5 of reaction sequence 1.
13. From the product of step 11: D-Xylulose 5-phosphate <=> D-Ribulose 5-phosphate. Reaction R01529 (rpe), as in step 4 of reaction sequence 1.
14. D-Ribulose 5-phosphate <=> D-Ribulose 1,5-bisphosphate. Reaction R01523.

Further reactions
- Acetyl-CoA <=> Malonyl-CoA. ATP + Acetyl-CoA + HCO3- <=> ADP + Orthophosphate + Malonyl-CoA (R00742, EC 6.4.1.2). Catalysed by acetyl-CoA carboxylase, biotin carboxylase subunit: accC (QN244_19570); acetyl-CoA carboxylase carboxyl transferase subunit beta: accD (QN244_14080); acetyl-CoA carboxylase biotin carboxyl carrier protein: accB (QN244_19560).
- Succinate <=> Fumarate. Quinone + Succinate <=> Hydroquinone + Fumarate (R02164, EC 1.3.5.1). Catalysed by succinate dehydrogenase flavoprotein subunit: sdhA (QN244_12555); succinate dehydrogenase cytochrome b subunit: sdhC (QN244_12565); succinate dehydrogenase membrane anchor subunit: sdhD (QN244_12560).
- Acetoacetyl-CoA <=> Acetyl-CoA. 2 Acetyl-CoA <=> CoA + Acetoacetyl-CoA (R00238, EC 2.3.1.9). Catalysed by acetyl-CoA C-acetyltransferase: QN244_00980.
- Pyruvate <=> Phosphoenolpyruvate. ATP + Pyruvate + H2O <=> AMP + Phosphoenolpyruvate + Orthophosphate (R00199, EC 2.7.9.2). Catalysed by pyruvate, water dikinase: ppsA (QN244_10135).
- Phosphoenolpyruvate <=> Oxaloacetate. Orthophosphate + Oxaloacetate <=> H2O + Phosphoenolpyruvate + CO2 (R00345, EC 4.1.1.31). Catalysed by phosphoenolpyruvate carboxylase: ppc (QN244_17505).
- Succinate <=> Succinyl-CoA. ATP + Succinate + CoA <=> ADP + Orthophosphate + Succinyl-CoA (R00405, EC 6.2.1.5). Catalysed by succinyl-CoA synthetase alpha subunit: sucD (QN244_05580); succinyl-CoA synthetase beta subunit: sucC (QN244_05575).
- Isocitrate <=> cis-Aconitate. Isocitrate <=> cis-Aconitate + H2O (R01900, EC 4.2.1.3). Catalysed by aconitate hydratase 2 / 2-methylisocitrate dehydratase: acnB (QN244_11105); aconitate hydratase A / 2-methylisocitrate dehydratase: acnA (QN244_11120).
- cis-Aconitate <=> Citrate. Citrate <=> cis-Aconitate + H2O (R01325, EC 4.2.1.3). Catalysed by aconitate hydratase 2 / 2-methylisocitrate dehydratase: acnB; aconitate hydratase A / 2-methylisocitrate dehydratase: acnA.
- Oxaloacetate + Acetyl-CoA <=> Citrate. Citrate + CoA <=> Acetyl-CoA + H2O + Oxaloacetate (R00351, EC 2.3.3.5). Catalysed by 2-methylcitrate synthase: prpC (QN244_15800).
- 2-Oxoglutarate <=> L-Glutamate. L-Glutamate + NADP+ + H2O <=> 2-Oxoglutarate + Ammonia + NADPH + H+ (R00248, EC 1.4.1.13). Catalysed by glutamate synthase (NADPH) large chain: gltB (QN244_00735).
- Delta1-Piperideine-2-carboxylate <=> L-Pipecolate. L-Pipecolate + NADP+ <=> Delta1-Piperideine-2-carboxylate + NADPH + H+ (R02203, EC 1.5.1.21). Catalysed by delta1-piperideine-2-carboxylate reductase: QN244_13755.
- Glycine <=> L-Serine. 5,10-Methylenetetrahydrofolate + Glycine + H2O <=> Tetrahydrofolate + L-Serine (R00945, EC 2.1.2.1). Catalysed by glycine hydroxymethyltransferase: glyA (QN244_17830).
- D-Glycerate <=> 2-Phospho-D-glycerate. D-Glycerate + ATP <=> 2-Phospho-D-glycerate + ADP (R08572, EC 2.7.1.165). Catalysed by glycerate 2-kinase: QN244_00445.
- 2-Phospho-D-glycerate <=> Phosphoenolpyruvate. 2-Phospho-D-glycerate <=> Phosphoenolpyruvate + H2O (R00658, EC 4.2.1.11). Catalysed by enolase 1/2/3: eno (QN244_12095).
- 3-Oxoadipyl-CoA <=> Succinyl-CoA. Succinyl-CoA + Acetyl-CoA <=> CoA + 3-Oxoadipyl-CoA (R00829, EC 2.3.1.174). Catalysed by 3-oxoadipyl-CoA thiolase: pcaF (QN244_01470).
- Acetate <=> Acetyl-CoA. ATP + Acetate + CoA <=> AMP + Diphosphate + Acetyl-CoA (R00235, EC 6.2.1.1). Catalysed by acetyl-CoA synthetase: acs (QN244_21025).
- 10-Formyltetrahydrofolate <=> 5,10-Methenyltetrahydrofolate. 5,10-Methenyltetrahydrofolate + H2O <=> 10-Formyltetrahydrofolate + H+ (R01655, EC 3.5.4.9). Catalysed by methylenetetrahydrofolate dehydrogenase (NADP+) / methenyltetrahydrofolate cyclohydrolase: folD (QN244_09685).
- 5,10-Methenyltetrahydrofolate <=> 5,10-Methylenetetrahydrofolate. 5,10-Methylenetetrahydrofolate + NADP+ <=> 5,10-Methenyltetrahydrofolate + NADPH (R01220, EC 1.5.1.5). Catalysed by methylenetetrahydrofolate dehydrogenase (NADP+) / methenyltetrahydrofolate cyclohydrolase: folD.
- 5,10-Methylenetetrahydrofolate <=> 5-Methyltetrahydrofolate. 5-Methyltetrahydrofolate + NAD+ <=> 5,10-Methylenetetrahydrofolate + NADH + H+ (R07168, EC 1.5.1.54). Catalysed by methylenetetrahydrofolate reductase (NADH): metF (QN244_17585).
- D-Galactonate <=> 2-Dehydro-3-deoxy-D-galactonate. D-Galactonate <=> 2-Dehydro-3-deoxy-D-galactonate + H2O (R03033, EC 4.2.1.6). Catalysed by galactonate dehydratase: dgoD (QN244_11570).
- L-Aspartate <=> 4-Phospho-L-aspartate. ATP + L-Aspartate <=> ADP + 4-Phospho-L-aspartate (R00480, EC 2.7.2.4). Catalysed by bifunctional aspartokinase / homoserine dehydrogenase 1: thrA (QN244_11390).
- D-Fructose 6-phosphate <=> D-Fructose 1,6-bisphosphate. ATP + D-Fructose 6-phosphate <=> ADP + D-Fructose 1,6-bisphosphate (R00756, EC 2.7.1.11). Catalysed by ATP-dependent phosphofructokinase / diphosphate-dependent phosphofructokinase: QN244_04765.
- 6-Phospho-D-gluconate <=> 2-Dehydro-3-deoxy-6-phospho-D-gluconate. 6-Phospho-D-gluconate <=> 2-Dehydro-3-deoxy-6-phospho-D-gluconate + H2O (R02036, EC 4.2.1.12). Catalysed by phosphogluconate dehydratase: edd (QN244_12600).
- 2-Methylcitrate <=> 2-Methyl-trans-aconitate. 2-Methylcitrate <=> 2-Methyl-trans-aconitate + H2O (R11263, EC 4.2.1.117). Catalysed by 2-methylcitrate dehydratase (2-methyl-trans-aconitate forming): acnD (QN244_15795).
- 2-Methyl-trans-aconitate <=> (Z)-But-2-ene-1,2,3-tricarboxylate (R11264, EC 5.3.3.-). Catalysed by 2-methylaconitate isomerase: prpF (QN244_15785).
- (Z)-But-2-ene-1,2,3-tricarboxylate <=> (2S,3R)-3-Hydroxybutane-1,2,3-tricarboxylate. (2S,3R)-3-Hydroxybutane-1,2,3-tricarboxylate <=> (Z)-But-2-ene-1,2,3-tricarboxylate + H2O (R04425, EC 4.2.1.99). Catalysed by aconitate hydratase 2 / 2-methylisocitrate dehydratase: acnB; aconitate hydratase A / 2-methylisocitrate dehydratase: acnA.
- Acetaldehyde <=> Acetate. Acetaldehyde + NADP+ + H2O <=> Acetate + NADPH + H+ (R00711, EC 1.2.1.-). Catalysed by aldehyde dehydrogenase: QN244_00125.
- (S)-Malate <=> Glyoxylate. (S)-Malate + CoA <=> Acetyl-CoA + H2O + Glyoxylate (R00472, EC 2.3.3.9). Catalysed by malate synthase: aceB (QN244_01275).
- Pyruvate <=> Phosphoenolpyruvate. ATP + Pyruvate <=> ADP + Phosphoenolpyruvate (R00200, EC 2.7.1.40). Catalysed by pyruvate kinase: pyk (QN244_05230).
- Pyruvate <=> Acetyl-CoA. Pyruvate + CoA + NAD+ <=> Acetyl-CoA + CO2 + NADH + H+ (R00209, EC 1.2.1.104). Catalysed by pyruvate dehydrogenase E1 component: aceE (QN244_19380); dihydrolipoyl dehydrogenase: lpdA (QN244_08870), lpdA (QN244_18595); pyruvate dehydrogenase E2 component (dihydrolipoyllysine-residue acetyltransferase): aceF (QN244_18600).
- 4-Methylcatechol <=> 3-Methyl-cis,cis-hexadienedioate. 4-Methylcatechol + Oxygen <=> 3-Methyl-cis,cis-hexadienedioate (R05299, EC 1.13.11.1). Catalysed by catechol 1,2-dioxygenase: catA.
- L-Glutamate <=> L-Glutamine. 2 L-Glutamate + NADP+ <=> L-Glutamine + 2-Oxoglutarate + NADPH + H+ (R00114, EC 1.4.1.13). Catalysed by glutamate synthase (NADPH) large chain: gltB.
- 2-Oxoglutarate <=> Succinyl-CoA. 2-Oxoglutarate + CoA + NAD+ <=> Succinyl-CoA + CO2 + NADH + H+ (R08549, EC 1.2.1.105). Catalysed by dihydrolipoyl dehydrogenase: lpdA; 2-oxoglutarate dehydrogenase E2 component (dihydrolipoamide succinyltransferase): sucB (QN244_08875).
- L-Glutamate <=> L-Glutamyl-tRNA(Glu). tRNA(Glu) + L-Glutamate + ATP <=> L-Glutamyl-tRNA(Glu) + Diphosphate + AMP (R05578, EC 6.1.1.17). Catalysed by glutamyl-tRNA synthetase: gltX (QN244_13245).
- L-Glutamyl-tRNA(Glu) <=> (S)-4-Amino-5-oxopentanoate. L-Glutamyl-tRNA(Glu) + NADPH + H+ <=> (S)-4-Amino-5-oxopentanoate + tRNA(Glu) + NADP+ (R04109, EC 1.2.1.70). Catalysed by glutamyl-tRNA reductase: hemA (QN244_16915).
- 5-Aminolevulinate <=> Porphobilinogen. 2 5-Aminolevulinate <=> Porphobilinogen + 2 H2O (R00036, EC 4.2.1.24). Catalysed by porphobilinogen synthase: hemB (QN244_01730).
- Porphobilinogen <=> Hydroxymethylbilane. 4 Porphobilinogen + H2O <=> Hydroxymethylbilane + 4 Ammonia (R00084, EC 2.5.1.61). Catalysed by hydroxymethylbilane synthase: hemC (QN244_03765).
- Uroporphyrinogen III <=> Precorrin 2. 2 S-Adenosyl-L-methionine + Uroporphyrinogen III <=> 2 S-Adenosyl-L-homocysteine + Precorrin 2 (R03194, EC 2.1.1.107). Catalysed by uroporphyrin-III C-methyltransferase / precorrin-2 dehydrogenase / sirohydrochlorin ferrochelatase: cobA (QN244_05280).
- Precorrin 2 <=> Sirohydrochlorin. Precorrin 2 + NAD+ <=> Sirohydrochlorin + NADH + H+ (R03947, EC 1.3.1.76). Catalysed by uroporphyrin-III C-methyltransferase / precorrin-2 dehydrogenase / sirohydrochlorin ferrochelatase: cobA.
- Isocitrate <=> Glyoxylate. Isocitrate <=> Succinate + Glyoxylate (R00479, EC 4.1.3.1). Catalysed by isocitrate/methylisocitrate lyase: aceA (QN244_01280).
- D-Fructose 6-phosphate <=> D-Fructose 1,6-bisphosphate. Diphosphate + D-Fructose 6-phosphate <=> Orthophosphate + D-Fructose 1,6-bisphosphate (R00764, EC 2.7.1.90). Catalysed by ATP-dependent phosphofructokinase / diphosphate-dependent phosphofructokinase: QN244_04765.
- Hydrogen sulfide + O-Acetyl-L-serine <=> Acetate + L-Cysteine. O-Acetyl-L-serine + Hydrogen sulfide <=> L-Cysteine + Acetate (R00897, EC 2.5.1.47). Catalysed by cysteine synthase: QN244_18395.
- L-Serine <=> 5,10-Methylenetetrahydromethanopterin. L-Serine + 5,6,7,8-Tetrahydromethanopterin <=> 5,10-Methylenetetrahydromethanopterin + Glycine + H2O (R09099, EC 2.1.2.1). Catalysed by glycine hydroxymethyltransferase: glyA.
- 2-Phospho-D-glycerate <=> 3-Phospho-D-glycerate (R01518, EC 5.4.2.11). Catalysed by 2,3-bisphosphoglycerate-dependent phosphoglycerate mutase: gpmA (QN244_13380).
- alpha-D-Glucose 6-phosphate <=> beta-D-Fructose 6-phosphate (R02740, EC 5.3.1.9). Catalysed by glucose-6-phosphate isomerase: pgi.
- Toluate <=> cis-1,2-Dihydroxy-4-methylcyclohexa-3,5-diene-1-carboxylate. Toluate + Oxygen + NADPH + H+ <=> cis-1,2-Dihydroxy-4-methylcyclohexa-3,5-diene-1-carboxylate + NADP+ (R05291, EC 1.14.12.-). Catalysed by benzoate/toluate 1,2-dioxygenase subunit beta: benB; benzoate/toluate 1,2-dioxygenase reductase component: benC.
- Homogentisate <=> 4-Maleylacetoacetate. Homogentisate + Oxygen <=> 4-Maleylacetoacetate (R02519, EC 1.13.11.5). Catalysed by homogentisate 1,2-dioxygenase: hmgA (QN244_03075).
- 4-Maleylacetoacetate <=> 4-Fumarylacetoacetate (R03181, EC 5.2.1.2). Catalysed by maleylacetoacetate isomerase: maiA (QN244_18320).
- 3,4-Dihydroxybenzoate <=> 3-Carboxy-cis,cis-muconate. 3,4-Dihydroxybenzoate + Oxygen <=> 3-Carboxy-cis,cis-muconate (R01631, EC 1.13.11.3). Catalysed by protocatechuate 3,4-dioxygenase, alpha subunit: pcaG (QN244_01480); protocatechuate 3,4-dioxygenase, beta subunit: pcaH (QN244_01475).
- 4-Hydroxybenzoate <=> 3,4-Dihydroxybenzoate. 4-Hydroxybenzoate + Oxygen + NADPH + H+ <=> 3,4-Dihydroxybenzoate + NADP+ + H2O (R01298, EC 1.14.13.2). Catalysed by p-hydroxybenzoate 3-monooxygenase: pobA (QN244_01430).
- Benzoate <=> (1R,6S)-1,6-Dihydroxycyclohexa-2,4-diene-1-carboxylate. Benzoate + NADPH + H+ + Oxygen <=> (1R,6S)-1,6-Dihydroxycyclohexa-2,4-diene-1-carboxylate + NADP+ (R05622, EC 1.14.12.10). Catalysed by benzoate/toluate 1,2-dioxygenase subunit beta: benB; benzoate/toluate 1,2-dioxygenase reductase component: benC.
- Formaldehyde <=> S-(Hydroxymethyl)glutathione. Glutathione + Formaldehyde <=> S-(Hydroxymethyl)glutathione (R06982, EC 4.4.1.22). Catalysed by S-(hydroxymethyl)glutathione synthase: gfa (QN244_04380).
- S-(Hydroxymethyl)glutathione <=> S-Formylglutathione. S-(Hydroxymethyl)glutathione + NAD+ <=> S-Formylglutathione + NADH + H+ (R06983, EC 1.1.1.284). Catalysed by S-(hydroxymethyl)glutathione dehydrogenase / alcohol dehydrogenase: QN244_04375.
- S-Formylglutathione <=> Formate. S-Formylglutathione + H2O <=> Formate + Glutathione (R00527, EC 3.1.2.12). Catalysed by S-formylglutathione hydrolase: fghA (QN244_04385).
- Salicylate <=> Catechol. Salicylate + Oxygen + NADH + H+ <=> Catechol + CO2 + NAD+ + H2O (R00818, EC 1.14.13.1). Catalysed by salicylate hydroxylase: salA (QN244_18650).
- 2-Dehydro-3-deoxy-D-gluconate <=> (4S)-4,6-Dihydroxy-2,5-dioxohexanoate. 2-Dehydro-3-deoxy-D-gluconate + NAD+ <=> (4S)-4,6-Dihydroxy-2,5-dioxohexanoate + NADH + H+ (R01542, EC 1.1.1.127). Catalysed by 2-dehydro-3-deoxy-D-gluconate 5-dehydrogenase: kduD (QN244_00360).
- Ammonia <=> L-Glutamine. ATP + L-Glutamate + Ammonia <=> ADP + Orthophosphate + L-Glutamine (R00253, EC 6.3.1.2). Catalysed by glutamine synthetase: QN244_07725.
- 3'-Phosphoadenylyl sulfate <=> Adenylyl sulfate. 3'-Phosphoadenylyl sulfate + H2O <=> Adenylyl sulfate + Orthophosphate (R00508, EC 3.1.3.7). Catalysed by 3'(2'), 5'-bisphosphate nucleotidase: cysQ (QN244_06390).
- D-Glucose 1-phosphate <=> UDP-glucose. UTP + D-Glucose 1-phosphate <=> Diphosphate + UDP-glucose (R00289, EC 2.7.7.9). Catalysed by UTP--glucose-1-phosphate uridylyltransferase: galU (QN244_09600).
- UDP-glucose <=> UDP-glucuronate. UDP-glucose + H2O + 2 NAD+ <=> UDP-glucuronate + 2 NADH + 2 H+ (R00286, EC 1.1.1.22). Catalysed by UDPglucose 6-dehydrogenase: QN244_08975.
- Ethanol <=> Acetaldehyde. Ethanol + NAD+ <=> Acetaldehyde + NADH + H+ (R00754, EC 1.1.1.1). Catalysed by S-(hydroxymethyl)glutathione dehydrogenase / alcohol dehydrogenase: QN244_04375; alcohol dehydrogenase, propanol-preferring: adhP (QN244_00130).
- Butanoyl-CoA <=> Crotonoyl-CoA. Butanoyl-CoA + NAD+ <=> Crotonoyl-CoA + NADH + H+ (R01171, EC 1.3.1.44). Catalysed by enoyl-[acyl-carrier protein] reductase / trans-2-enoyl-CoA reductase (NAD+): QN244_00180.
- Pyridoxamine <=> Pyridoxal. Pyridoxamine + H2O + Oxygen <=> Pyridoxal + Ammonia + Hydrogen peroxide (R01710, EC 1.4.3.5). Catalysed by pyridoxamine 5'-phosphate oxidase: pdxH (QN244_06675).
- Pyridoxine <=> Pyridoxal. Pyridoxine + Oxygen <=> Pyridoxal + Hydrogen peroxide (R01711, EC 1.4.3.5). Catalysed by pyridoxamine 5'-phosphate oxidase: pdxH.
- L-Homoserine <=> O-Phospho-L-homoserine. ATP + L-Homoserine <=> ADP + O-Phospho-L-homoserine (R01771, EC 2.7.1.39). Catalysed by homoserine kinase: QN244_11385.
- O-Phospho-L-homoserine <=> L-Threonine. O-Phospho-L-homoserine + H2O <=> L-Threonine + Orthophosphate (R01466, EC 4.2.3.1). Catalysed by threonine synthase: thrC (QN244_11375).
- L-Homoserine <=> L-Aspartate 4-semialdehyde. L-Homoserine + NAD+ <=> L-Aspartate 4-semialdehyde + NADH + H+ (R01773, EC 1.1.1.3). Catalysed by bifunctional aspartokinase / homoserine dehydrogenase 1: thrA.
- L-Homoserine <=> L-Aspartate 4-semialdehyde. L-Homoserine + NADP+ <=> L-Aspartate 4-semialdehyde + NADPH + H+ (R01775, EC 1.1.1.3). Catalysed by bifunctional aspartokinase / homoserine dehydrogenase 1: thrA.
- L-Homoserine <=> O-Succinyl-L-homoserine. Succinyl-CoA + L-Homoserine <=> CoA + O-Succinyl-L-homoserine (R01777, EC 2.3.1.46). Catalysed by homoserine O-acetyltransferase/O-succinyltransferase: QN244_12745.
- N-Succinyl-LL-2,6-diaminoheptanedioate <=> LL-2,6-Diaminoheptanedioate. N-Succinyl-LL-2,6-diaminoheptanedioate + H2O <=> Succinate + LL-2,6-Diaminoheptanedioate (R02734, EC 3.5.1.18). Catalysed by succinyl-diaminopimelate desuccinylase: dapE (QN244_07275).
- LL-2,6-Diaminoheptanedioate <=> meso-2,6-Diaminoheptanedioate (R02735, EC 5.1.1.7). Catalysed by diaminopimelate epimerase: dapF (QN244_03825).
- O-Phospho-L-serine <=> 3-Phosphonooxypyruvate. O-Phospho-L-serine + 2-Oxoglutarate <=> 3-Phosphonooxypyruvate + L-Glutamate (R04173, EC 2.6.1.52). Catalysed by phosphoserine aminotransferase: serC (QN244_09360).
- 2,3,4,5-Tetrahydrodipicolinate <=> (2S,4S)-4-Hydroxy-2,3,4,5-tetrahydrodipicolinate. 2,3,4,5-Tetrahydrodipicolinate + NAD+ + H2O <=> (2S,4S)-4-Hydroxy-2,3,4,5-tetrahydrodipicolinate + NADH + H+ (R04198, EC 1.17.1.8). Catalysed by 4-hydroxy-tetrahydrodipicolinate reductase: dapB (QN244_11190).
- 2,3,4,5-Tetrahydrodipicolinate <=> (2S,4S)-4-Hydroxy-2,3,4,5-tetrahydrodipicolinate. 2,3,4,5-Tetrahydrodipicolinate + NADP+ + H2O <=> (2S,4S)-4-Hydroxy-2,3,4,5-tetrahydrodipicolinate + NADPH + H+ (R04199, EC 1.17.1.8). Catalysed by 4-hydroxy-tetrahydrodipicolinate reductase: dapB.
- 2,3,4,5-Tetrahydrodipicolinate <=> N-Succinyl-2-L-amino-6-oxoheptanedioate. Succinyl-CoA + 2,3,4,5-Tetrahydrodipicolinate + H2O <=> CoA + N-Succinyl-2-L-amino-6-oxoheptanedioate (R04365, EC 2.3.1.117). Catalysed by 2,3,4,5-tetrahydropyridine-2,6-dicarboxylate N-succinyltransferase: dapD (QN244_07250).
- trans-3-Chloro-2-propene-1-ol <=> trans-3-Chloroallyl aldehyde. trans-3-Chloro-2-propene-1-ol + NAD+ <=> trans-3-Chloroallyl aldehyde + NADH + H+ (R05233, EC 1.1.1.1). Catalysed by S-(hydroxymethyl)glutathione dehydrogenase / alcohol dehydrogenase: QN244_04375; alcohol dehydrogenase, propanol-preferring: adhP.
- cis-3-Chloro-2-propene-1-ol <=> cis-3-Chloroallyl aldehyde. cis-3-Chloro-2-propene-1-ol + NAD+ <=> cis-3-Chloroallyl aldehyde + NADH + H+ (R05234, EC 1.1.1.1). Catalysed by S-(hydroxymethyl)glutathione dehydrogenase / alcohol dehydrogenase: QN244_04375; alcohol dehydrogenase, propanol-preferring: adhP.
- 4-Chlorocatechol <=> 3-Chloro-cis,cis-muconate. 4-Chlorocatechol + Oxygen <=> 3-Chloro-cis,cis-muconate (R04258, EC 1.13.11.1). Catalysed by catechol 1,2-dioxygenase: catA.
- 1-Hydroxy-2-naphthoate <=> Naphthalene-1,2-diol. 1-Hydroxy-2-naphthoate + NADH + H+ + Oxygen <=> Naphthalene-1,2-diol + CO2 + NAD+ + H2O (R05632, EC 1.14.13.1). Catalysed by salicylate hydroxylase: salA.
- 3-Methylsalicylate <=> 2,3-Dihydroxytoluene. 3-Methylsalicylate + Oxygen + NADH + H+ <=> 2,3-Dihydroxytoluene + NAD+ + CO2 + H2O (R06915, EC 1.14.13.1). Catalysed by salicylate hydroxylase: salA.
- 1-Hydroxymethylnaphthalene <=> 1-Naphthaldehyde. 1-Hydroxymethylnaphthalene + NAD+ <=> 1-Naphthaldehyde + NADH + H+ (R06917, EC 1.1.1.1). Catalysed by S-(hydroxymethyl)glutathione dehydrogenase / alcohol dehydrogenase: QN244_04375; alcohol dehydrogenase, propanol-preferring: adhP.
- (2-Naphthyl)methanol <=> 2-Naphthaldehyde. (2-Naphthyl)methanol + NAD+ <=> 2-Naphthaldehyde + NADH + H+ (R06927, EC 1.1.1.1). Catalysed by S-(hydroxymethyl)glutathione dehydrogenase / alcohol dehydrogenase: QN244_04375; alcohol dehydrogenase, propanol-preferring: adhP.
- 4-Hydroxymethylsalicylate <=> 4-Hydroxymethylcatechol. 4-Hydroxymethylsalicylate + Oxygen + NADH + H+ <=> 4-Hydroxymethylcatechol + NAD+ + H2O + CO2 (R06936, EC 1.14.13.1). Catalysed by salicylate hydroxylase: salA.
- 4-Methylsalicylate <=> 4-Methylcatechol. 4-Methylsalicylate + Oxygen + NADH + H+ <=> 4-Methylcatechol + NAD+ + H2O + CO2 (R06939, EC 1.14.13.1). Catalysed by salicylate hydroxylase: salA.
- Links (R)-(+)-Citronellal and Citronellate. (R)-(+)-Citronellal + NAD+ + H2O <=> Citronellate + NADH + H+ (R08087, EC 1.2.1.-). Catalysed by citronellol/citronellal dehydrogenase: QN244_04805.
- Links (S)-(-)-Citronellal and Citronellate. (S)-(-)-Citronellal + NAD+ + H2O <=> Citronellate + NADH + H+ (R08096, EC 1.2.1.-). Catalysed by citronellol/citronellal dehydrogenase: QN244_04805.
- 2-Fluorobenzoate <=> 2-Fluorocyclohexadiene-cis,cis-1,2-diol-1-carboxylate. 2-Fluorobenzoate + NADH + H+ + Oxygen <=> 2-Fluorocyclohexadiene-cis,cis-1,2-diol-1-carboxylate + NAD+ (R08100, EC 1.14.12.10). Catalysed by benzoate/toluate 1,2-dioxygenase subunit beta: benB; benzoate/toluate 1,2-dioxygenase reductase component: benC.
- 2-Fluorobenzoate <=> 6-Fluorocyclohexadiene-cis,cis-1,2-diol-1-carboxylate. 2-Fluorobenzoate + NADH + H+ + Oxygen <=> 6-Fluorocyclohexadiene-cis,cis-1,2-diol-1-carboxylate + NAD+ (R08101, EC 1.14.12.10). Catalysed by benzoate/toluate 1,2-dioxygenase subunit beta: benB; benzoate/toluate 1,2-dioxygenase reductase component: benC.
- 3-Fluorocatechol <=> 2-Fluoro-cis,cis-muconate. 3-Fluorocatechol + Oxygen <=> 2-Fluoro-cis,cis-muconate (R08114, EC 1.13.11.1). Catalysed by catechol 1,2-dioxygenase: catA.
- 4-Fluorocatechol <=> 3-Fluoro-cis,cis-muconate. 4-Fluorocatechol + Oxygen <=> 3-Fluoro-cis,cis-muconate (R08115, EC 1.13.11.1). Catalysed by catechol 1,2-dioxygenase: catA.
- 3-Fluorobenzoate <=> 3-Fluorocyclohexadiene-cis,cis-1,2-diol-1-carboxylate. 3-Fluorobenzoate + NADH + Oxygen + H+ <=> 3-Fluorocyclohexadiene-cis,cis-1,2-diol-1-carboxylate + NAD+ (R08108, EC 1.14.12.10). Catalysed by benzoate/toluate 1,2-dioxygenase subunit beta: benB; benzoate/toluate 1,2-dioxygenase reductase component: benC.
- 3-Fluorobenzoate <=> 5-Fluorocyclohexadiene-cis,cis-1,2-diol-1-carboxylate. 3-Fluorobenzoate + NADH + H+ + Oxygen <=> 5-Fluorocyclohexadiene-cis,cis-1,2-diol-1-carboxylate + NAD+ (R08109, EC 1.14.12.10). Catalysed by benzoate/toluate 1,2-dioxygenase subunit beta: benB; benzoate/toluate 1,2-dioxygenase reductase component: benC.
- 4-Fluorobenzoate <=> 4-Fluorocyclohexadiene-cis,cis-1,2-diol-1-carboxylate. 4-Fluorobenzoate + NADH + H+ + Oxygen <=> 4-Fluorocyclohexadiene-cis,cis-1,2-diol-1-carboxylate + NAD+ (R08110, EC 1.14.12.10). Catalysed by benzoate/toluate 1,2-dioxygenase subunit beta: benB; benzoate/toluate 1,2-dioxygenase reductase component: benC.
- L-Fucono-1,5-lactone <=> L-Fuconate. L-Fucono-1,5-lactone + H2O <=> L-Fuconate (R10689, EC 3.1.1.120). Catalysed by L-fucono-1,5-lactonase: QN244_02830.
- Tetrachlorocatechol <=> Tetrachloro-cis,cis-muconate. Tetrachlorocatechol + Oxygen <=> Tetrachloro-cis,cis-muconate (R09134, EC 1.13.11.1). Catalysed by catechol 1,2-dioxygenase: catA.
- Links beta-Citronellol and (R)-(+)-Citronellal. beta-Citronellol + NAD+ <=> (R)-(+)-Citronellal + NADH + H+ (R10125, EC 1.1.1.-). Catalysed by citronellol/citronellal dehydrogenase: QN244_04805.
- Links (-)-Citronellol and (S)-(-)-Citronellal. (-)-Citronellol + NAD+ <=> (S)-(-)-Citronellal + NADH + H+ (R10126, EC 1.1.1.-). Catalysed by citronellol/citronellal dehydrogenase: QN244_04805.

Other genes on the map
- prpB (QN244_15810): methylisocitrate lyase [K03417; EC 4.1.3.30]

The pathway described above: Microbial metabolism in diverse environments - Xanthomonas rydalmerensis
KEGG pathway xry01120
Class: Pathway map

Modules complete in this genome
- Pentose phosphate pathway (Pentose phosphate cycle) (M00004)
- Pentose phosphate pathway, oxidative phase, glucose-6P => ribulose-5P (M00006)
- Pentose phosphate pathway, non-oxidative phase, fructose-6P => ribose-5P (M00007)
- Entner-Doudoroff pathway, glucose-6P => glyceraldehyde-3P + pyruvate (M00008)
- Assimilatory sulfate reduction, sulfate => H2S (M00176)
- Benzoate degradation, benzoate => catechol / methylbenzoate => methylcatechol (M00551)
- Catechol ortho-cleavage, catechol => 3-oxoadipate (M00568)
- Methylcitrate cycle (M00982)
